One subsystem of Path2Models BMID000000142321, a genome-scale metabolic model of Enterobacteriaceae bacterium (strain FGI 57): 32 reactions and 32 genes.
The model assigns no subsystems; reactions are grouped by the KEGG pathway of their KEGG reaction, so a group may be only a fragment of its pathway. Arrows are two-way because the pipeline did not curate directions.

reaction | equation | compartment | EC | gene rule | PMID
5-phosphoribosylamine:diphosphate phospho-alpha-D-ribosyltransferase (glutamate-amidating) | H2O + L-glutamine zwitterion + 5-phosphoribosyl diphosphate <-> diphosphate(3-) + 5-phosphonato-D-ribosylaminium(1-) + L-glutamate | intracellular | 2.4.2.14 | D782_1351 | -
hydrogen-carbonate:L-glutamine amido-ligase (ADP-forming, carbamate-phosphorylating) | H2O + 2 ATP + L-glutamine zwitterion + bicarbonate <-> 2 H(+) + carbamoyl phosphate(2-) + 2 ADP + L-glutamate + phosphate | intracellular | 6.3.5.5 | D782_3836 or D782_3837 | -
carbamoyl-phosphate:L-aspartate carbamoyltransferase | H(+) + N-carbamoyl-L-aspartate(2-) + phosphate <-> carbamoyl phosphate(2-) + L-aspartate(1-) | intracellular | 2.1.3.2 | D782_4004 or D782_4005 | -
IMP:L-aspartate ligase (GDP-forming) | H(+) + IMP(2-) + L-aspartate(1-) + GTP <-> 2 H(+) + GDP(2-) + N(6)-(1,2-dicarboxylatoethyl)-AMP(4-) + phosphate | intracellular | 6.3.4.4 | D782_4084 | -
N6-(1,2-dicarboxyethyl)AMP AMP-lyase (fumarate-forming) | AMP + fumarate(2-) <-> N(6)-(1,2-dicarboxylatoethyl)-AMP(4-) | intracellular | 4.3.2.2 | D782_2622 | -
L-aspartate:ammonia ligase (AMP-forming) | H(+) + diphosphate(3-) + AMP + L-asparagine zwitterion <-> NH4(+) + ATP + L-aspartate(1-) | intracellular | 6.3.1.1, 6.3.5.4 | D782_4515 or D782_0745 or D782_2577 or D782_3176 | -
L-aspartate:L-glutamine amido-ligase (AMP-forming) | H2O + ATP + L-glutamine zwitterion + L-aspartate(1-) <-> H(+) + diphosphate(3-) + AMP + L-asparagine zwitterion + L-glutamate | intracellular | 6.3.5.4 | D782_3176 or D782_0745 or D782_2577 or D782_4515 or D782_0481 or D782_0482 | -
L-Asparagine amidohydrolase | NH4(+) + L-aspartate(1-) <-> L-asparagine zwitterion + H2O | intracellular | 3.5.1.1, 3.5.1.38, 3.5.5.4 | D782_0745 or D782_2577 or D782_3176 or D782_4515 | -
L-Alanine:2-oxoglutarate aminotransferase | pyruvate + L-glutamate <-> 2-oxoglutarate + L-alanine zwitterion | intracellular | 2.6.1.2 | D782_1381 | -
L-Glutamate:NADP+ oxidoreductase (transaminating) | H(+) + 2-oxoglutarate + L-glutamine zwitterion + NADPH <-> NADP(+) + 2 L-glutamate | intracellular | 1.4.1.13 | D782_0481 or D782_0482 or D782_2570 or D782_3176 | -
L-glutamate:NAD+ oxidoreductase (transaminating) | H(+) + NADH(2-) + 2-oxoglutarate + L-glutamine zwitterion <-> NAD(+) + 2 L-glutamate | intracellular | 1.4.1.14 | D782_0481 or D782_0482 or D782_2570 or D782_3176 | -
L-Glutamate:NADP+ oxidoreductase (deaminating) | H2O + NADP(+) + L-glutamate <-> H(+) + NH4(+) + 2-oxoglutarate + NADPH | intracellular | 1.4.1.13, 1.4.1.2, 1.4.1.3, 1.4.1.4 | D782_2570 or D782_0481 or D782_0482 | -
4-aminobutanoate:2-oxoglutarate aminotransferase | 4-oxobutanoate + L-glutamate <-> 4-aminobutanoate + 2-oxoglutarate | intracellular | 2.6.1.19 | D782_2776 or D782_2802 | -
4-aminobutyrate transaminase (pyruvate dependent) | 4-oxobutanoate + L-alanine zwitterion <-> 4-aminobutanoate + pyruvate | intracellular | 2.6.1.-, 2.6.1.96 | D782_2776 or D782_2802 | -
L-Alanine:glyoxylate aminotransferase | pyruvate + glycine <-> L-alanine zwitterion + glyoxylate | intracellular | 2.6.1.44 | D782_1381 | -
L-Alanine:NAD+ oxidoreductase (deaminating) | H2O + L-alanine zwitterion + NAD(+) <-> H(+) + NADH(2-) + NH4(+) + pyruvate | intracellular | 1.4.1.1 | D782_1381 | -
Succinate-semialdehyde:NAD+ oxidoreductase | 2 H(+) + NADH(2-) + succinate(2-) <-> 4-oxobutanoate + H2O + NAD(+) | intracellular | 1.2.1.16, 1.2.1.24 | D782_2801 or D782_3942 | -
(S)-1-pyrroline-5-carboxylate:NAD+ oxidoreductase | 2 H2O + (S)-1-pyrroline-5-carboxylate + NAD(+) <-> H(+) + NADH(2-) + L-glutamate | intracellular | 1.5.1.-, 1.5.1.12 | D782_2720 | -
L-Glutamate:ammonia ligase (ADP-forming) | H(+) + L-glutamine zwitterion + ADP + phosphate <-> NH4(+) + ATP + L-glutamate | intracellular | 6.3.1.2 | D782_4485 or D782_2188 or D782_2821 | -
L-Glutamine amidohydrolase | H2O + L-glutamine zwitterion <-> NH4(+) + L-glutamate | intracellular | 1.4.1.13, 1.4.7.1, 3.5.1.2, 3.5.1.38, 4.3.3.6, 6.3.5.4, 6.3.5.5 | D782_2188 or D782_2821 or D782_4485 | -
(S)-1-pyrroline-5-carboxylate:NADP+ oxidoreductase | 2 H2O + (S)-1-pyrroline-5-carboxylate + NADP(+) <-> H(+) + NADPH + L-glutamate | intracellular | 1.5.1.12 | D782_2720 | -
L-glutamine:D-fructose-6-phosphate isomerase (deaminating) | L-glutamine zwitterion + beta-D-fructofuranose 6-phosphate(2-) <-> 2-ammonio-2-deoxy-D-glucopyranose 6-phosphate(1-) + L-glutamate | intracellular | 2.6.1.16 | D782_4532 or D782_2635 or D782_3172 | -
L-glutamate:NAD+ oxidoreductase (deaminating) | H2O + NAD(+) + L-glutamate <-> H(+) + NADH(2-) + NH4(+) + 2-oxoglutarate | intracellular | 1.4.1.2, 1.4.1.3, 1.4.1.4 | D782_2570 or D782_0481 or D782_0482 | -
L-Aspartate:2-oxoglutarate aminotransferase | oxaloacetate + L-glutamate <-> 2-oxoglutarate + L-aspartate(1-) | intracellular | 2.6.1.1 | D782_1381 | -
aspartate racemase | D-aspartate(1-) <-> L-aspartate(1-) | intracellular | 5.1.1.13 | D782_2774 | -
L-Aspartic acid:oxygen oxidoreductase (deaminating) | H2O + dioxygen + L-aspartate(1-) <-> NH4(+) + hydrogen peroxide + oxaloacetate | intracellular | 1.4.3.15, 1.4.3.16, 1.4.3.2 | D782_1100 | -
L-Aspartate ammonia-lyase | NH4(+) + fumarate(2-) <-> L-aspartate(1-) | intracellular | 3.5.1.38, 4.3.1.1 | D782_4122 | -
L-Citrulline:L-aspartate ligase (AMP-forming) | H(+) + diphosphate(3-) + AMP + (N(omega)-L-arginino)succinate(1-) <-> L-citrulline zwitterion + ATP + L-aspartate(1-) | intracellular | 6.3.4.5 | D782_0536 | -
L-alanine:oxaloacetate aminotransferase | pyruvate + L-aspartate(1-) <-> L-alanine zwitterion + oxaloacetate | intracellular | 2.6.1.12 | D782_1381 | -
Carbon-dioxide:ammonia ligase (ADP-forming,carbamate-phosphorylating) | 3 H(+) + carbamoyl phosphate(2-) + 2 ADP + phosphate <-> CO(2) + NH4(+) + H2O + 2 ATP | intracellular | 6.3.4.16 | D782_0786 | -
Succinate-semialdehyde:NADP+ oxidoreductase | 2 H(+) + succinate(2-) + NADPH <-> 4-oxobutanoate + H2O + NADP(+) | intracellular | 1.2.1.16, 1.2.1.79 | D782_2801 or D782_3942 | -
2-(Nomega-L-arginino)succinate arginine-lyase (fumarate-forming) | L-argininium(1+) + fumarate(2-) <-> (N(omega)-L-arginino)succinate(1-) | intracellular | 4.3.2.1 | D782_4402 | -

Subsystem: Alanine, aspartate and glutamate metabolism